One subsystem of 548480.3.PATRIC.KEGGprot.bhi (csbl/cdifficile_diet_interactions), a genome-scale metabolic model of an organism or community that the file does not name: 10 reactions and 15 genes.
The model file names no subsystems; reactions are grouped by the subsystem or pathway that their identifiers have in BiGG, VMH, KEGG or MetaCyc, so a group may be only a fragment of its pathway.
Gene identifiers with a prefix, such as dgi:Desgi_0526, appear to be sequence matches in KEGG and can belong to other species.

1. 2-Aminoadipic Aminotransferase, EC 2.6.1.39
   L-2-Aminoadipate + 2-Oxoglutarate <=> 2-Oxoadipate + L-Glutamate  (cytosol)
   Genes: dgi:Desgi_0526 or kbs:EPA93_25850

2. N-Succinyl-L-2,6-Diaminoheptanedioate:2-Oxoglutarate Amino-Transferase, EC 2.6.1.17
   2-Oxoglutarate + N-Succinyl-L-2,6-diaminopimelate <=> L-Glutamate + N-Succinyl-L-2-amino-6-oxopimelate  (cytosol)
   Genes: blz:BLGT_03655

3. Succinyl-Coa:2,3,4,5-Tetrahydropyridine-2,6-Dicarboxylate N-Succinyltransferase, EC 2.3.1.117
   tetrahydrodipicolinate + H2O + Succinyl-CoA <=> N-Succinyl-L-2-amino-6-oxopimelate + CoA  (cytosol)
   Genes: blo:BL1734

4. N-Succinyl-LL-2,6-diaminoheptanedioate amidohydrolase, EC 3.5.1.18
   N-Succinyl-L-2,6-diaminopimelate + H2O <=> Succinate + LL-2,6-Diaminopimelate  (cytosol)
   Genes: blm:BLLJ_0746 or smb:smi_1943 or blb:BBMN68_1538

5. DAPE, EC 5.1.1.7
   LL-2,6-Diaminopimelate <=> meso-2,6-Diaminopimelate  (cytosol)
   Genes: blm:BLLJ_1359

6. DAP-decarboxylase, EC 4.1.1.20
   meso-2,6-Diaminopimelate + H+ => L-Lysine + CO2  (cytosol)
   Genes: blf:BLIF_1834 or caer:CSV91_01285

7. Udp-N-Acetylmuramoyl-L-Alanyl-D-Glutamate:(L)-Meso-2,6-Diaminoheptanedioate Gamma-Ligase (Adp-Forming), EC 6.3.2.13
   ATP + meso-2,6-Diaminopimelate + UDP-N-acetylmuramoyl-L-alanyl-D-glutamate => UDP-N-acetylmuramoyl-L-alanyl-D-gamma-glutamyl-meso-2-6-diaminopimelate + ADP + Phosphate + H+  (cytosol)
   Genes: blo:BL1356 or saq:Sare_3443

8. UDP-N-acetylmuramoyl-L-alanyl-D-glutamyl-meso-2,6-diaminopimeloyl-D-alanyl-D-alanine synthetase, EC 6.3.2.10, 6.3.2.15
   Ala-Ala + UDP-N-acetylmuramoyl-L-alanyl-D-gamma-glutamyl-meso-2-6-diaminopimelate + ATP <=> UDP-N-acetylmuramoyl-L-alanyl-D-glutamyl-6-carboxy-L-lysyl-D-alanyl- D-alanine + ADP + Phosphate + H+  (cytosol)
   Genes: blo:BL1319 or net:Neut_0908

9. (S)-2,3,4,5-tetrahydropyridine-2,6-dicarboxylate:NAD(P)+ oxidoreductase, EC 1.3.1.26
   NAD + tetrahydrodipicolinate <=> Dihydrodipicolinate + NADH + H+  (cytosol)
   Genes: blf:BLIF_0435

10. (S)-2,3,4,5-tetrahydropyridine-2,6-dicarboxylate:NAD(P)+ oxidoreductase, EC 1.3.1.26
   NADP + tetrahydrodipicolinate <=> NADPH + H+ + Dihydrodipicolinate  (cytosol)
   Genes: blf:BLIF_0435

Genes: dgi:Desgi_0526, kbs:EPA93_25850, blm:BLLJ_0746, smb:smi_1943, blb:BBMN68_1538, blo:BL1319, net:Neut_0908, blf:BLIF_1834, caer:CSV91_01285, blo:BL1734, blf:BLIF_0435, blo:BL1356, saq:Sare_3443, blm:BLLJ_1359, blz:BLGT_03655

Subsystem: Lysine biosynthesis